Cardiolipin Biosynthesis CL(i-14:0/a-15:0/18:2(9Z,11Z)/i-12:0) (SMP0061160, PW062111)

Organism: Homo sapiens
Category: Metabolite Pathway / Disease

Summary
Cardiolipin (CL) is an important component of the inner mitochondrial membrane where it constitutes about 20% of the total lipid composition. It is essential for the optimal function of numerous enzymes that are involved in mitochondrial energy metabolism. (Wikipedia) Cardiolipin biosynthesis occurs mainly in the mitochondria, but there also exists an alternative synthesis route for CDP-diacylglycerol that takes place in the endoplasmic reticulum. This second route may supplement this pathway. All membrane-localized enzymes are coloured dark green in the image. First, dihydroxyacetone phosphate (or glycerone phosphate) from glycolysis is used by the cytosolic enzyme glycerol-3-phosphate dehydrogenase [NAD(+)] to synthesize sn-glycerol 3-phosphate. Second, the mitochondrial outer membrane enzyme glycerol-3-phosphate acyltransferase esterifies an acyl-group to the sn-1 position of sn-glycerol 3-phosphate to form 1-acyl-sn-glycerol 3-phosphate (lysophosphatidic acid or LPA). Third, the enzyme 1-acyl-sn-glycerol-3-phosphate acyltransferase converts LPA into phosphatidic acid (PA or 1,2-diacyl-sn-glycerol 3-phosphate) by esterifying an acyl-group to the sn-2 position of the glycerol backbone. PA is then transferred to the inner mitochondrial membrane to continue cardiolipin synthesis. Fourth, magnesium-dependent phosphatidate cytidylyltransferase catalyzes the conversion of PA into CDP-diacylglycerol. Fifth, CDP-diacylglycerol--glycerol-3-phosphate 3-phosphatidyltransferase synthesizes phosphatidylglycerophosphate (PGP). Sixth, phosphatidylglycerophosphatase and protein-tyrosine phosphatase dephosphorylates PGP to form phosphatidylglycerol (PG). Last, cardiolipin synthase catalyzes the synthesis of cardiolipin by transferring a phosphatidyl group from a second CDP-diacylglycerol to PG. It requires a divalent metal cation cofactor. Newly synthesized cardiolipins undergo remodeling, a process carried out by the enzyme tafazzin. A mutated tafazzin gene disrupts this post-synthetic remodeling and causes Barth syndrome (BTHS), an X-linked human disease (PMID: 16973164). BTHS patients seem to lack acyl specificity and consequently, many potential cardiolipin species can exist (PMID: 16226238).

Proteins
Phosphatidate cytidylyltransferase 2 (CDS2, O95674); Cardiolipin synthase (CRLS1, Q9UJA2); CDP-diacylglycerol--glycerol-3-phosphate 3-phosphatidyltransferase, mitochondrial (PGS1, Q32NB8); Glycerol-3-phosphate acyltransferase 1, mitochondrial (GPAM, Q9HCL2); Glycerol-3-phosphate dehydrogenase [NAD(+)], cytoplasmic (GPD1, P21695); Phosphatidylglycerophosphatase and protein-tyrosine phosphatase 1 (PTPMT1, Q8WUK0); 1-acyl-sn-glycerol-3-phosphate acyltransferase epsilon (AGPAT5, Q9NUQ2)

Metabolites
Anteisopentadecanoyl-CoA; CDP-DG(18:2(9Z,11Z)/i-12:0); CDP-DG(i-14:0/a-15:0); CL(i-14:0/a-15:0/18:2(9Z,11Z)/i-12:0); Coenzyme A; Cytidine monophosphate; Cytidine triphosphate; Dihydroxyacetone phosphate; Glycerol 3-phosphate; Hydrogen Ion; Isotetradecanoyl-CoA; LPA(i-14:0/0:0); NAD; NADH; PA(i-14:0/a-15:0); PG(i-14:0/a-15:0); PGP(i-14:0/a-15:0); Phosphate; Pyrophosphate; Water

Reactions and transport
1. NADH + Dihydroxyacetone phosphate + Hydrogen Ion => NAD + Glycerol 3-phosphate; catalysed by Glycerol-3-phosphate dehydrogenase [NAD(+)], cytoplasmic (GPD1)
2. Isotetradecanoyl-CoA + Glycerol 3-phosphate => Coenzyme A + LPA(i-14:0/0:0); catalysed by Glycerol-3-phosphate acyltransferase 1, mitochondrial (GPAM)
3. LPA(i-14:0/0:0) + Anteisopentadecanoyl-CoA => Coenzyme A + PA(i-14:0/a-15:0); catalysed by 1-acyl-sn-glycerol-3-phosphate acyltransferase epsilon (AGPAT5)
4. Cytidine triphosphate + PA(i-14:0/a-15:0) => CDP-DG(i-14:0/a-15:0) + Pyrophosphate; catalysed by Phosphatidate cytidylyltransferase 2 (CDS2); EC 2.7.7.41
5. CDP-DG(i-14:0/a-15:0) + Glycerol 3-phosphate => Cytidine monophosphate + PGP(i-14:0/a-15:0); catalysed by CDP-diacylglycerol--glycerol-3-phosphate 3-phosphatidyltransferase, mitochondrial (PGS1); EC 2.7.8.5
6. Water + PGP(i-14:0/a-15:0) => PG(i-14:0/a-15:0) + Phosphate; catalysed by Phosphatidylglycerophosphatase and protein-tyrosine phosphatase 1 (PTPMT1)
7. CDP-DG(18:2(9Z,11Z)/i-12:0) + PG(i-14:0/a-15:0) => Cytidine monophosphate + CL(i-14:0/a-15:0/18:2(9Z,11Z)/i-12:0); catalysed by Cardiolipin synthase (CRLS1)

Linked pathways
Glycolysis via Dihydroxyacetone phosphate

References
PMID 16678169, PMID 21173190, PMID 22409430, PMID 18238778, PMID 16460752, PMID 24549054, PMID 7772607, PMID 14702039, PMID 17974005